One subsystem of EMBL GEMs Culturomica massiliensis Marseille P2698, a genome-scale metabolic model of Culturomica massiliensis Marseille P2698: 31 reactions and 12 genes.
The model file names no subsystems; reactions are grouped by the subsystem or pathway that their identifiers have in BiGG, VMH, KEGG or MetaCyc, so a group may be only a fragment of its pathway.

1. Acetoacetate transport via proton symport
   Acetoacetate [extracellular space] + H+ [extracellular space] ⇌ Acetoacetate [cytosol] + H+ [cytosol]

2. Acetaldehyde reversible transport
   Acetaldehyde [extracellular space] ⇌ Acetaldehyde [cytosol]
   Genes: none (spontaneous)

3. L alanine reversible transport via proton symport
   L-Alanine [extracellular space] + H+ [extracellular space] ⇌ L-Alanine [cytosol] + H+ [cytosol]
   Genes: WP_068688725.1

4. L-asparate transport via proton symport (3 H)
   L-Aspartate [extracellular space] + 3 H+ [extracellular space] → L-Aspartate [cytosol] + 3 H+ [cytosol]
   Genes: WP_068689833.1

5. Benzoate transport (diffusion)
   Benzoate [extracellular space] ⇌ Benzoate [cytosol]
   Genes: none (spontaneous)

6. Choline transport via proton symport
   Choline [extracellular space] + H+ [extracellular space] ⇌ Choline [cytosol] + H+ [cytosol]

7. CO2 transporter via diffusion
   CO2 [extracellular space] ⇌ CO2 [cytosol]
   Genes: none (spontaneous)

8. Deoxyadenosine transport in via proton symport
   Deoxyadenosine [extracellular space] + H+ [extracellular space] → Deoxyadenosine [cytosol] + H+ [cytosol]
   Genes: WP_021986583.1

9. Deoxycytidine transport in via proton symport
   Deoxycytidine [extracellular space] + H+ [extracellular space] → Deoxycytidine [cytosol] + H+ [cytosol]
   Genes: WP_021986583.1

10. D lactate transport via proton symport
   H+ [extracellular space] + D-Lactate [extracellular space] ⇌ H+ [cytosol] + D-Lactate [cytosol]

11. Deoxyribose transport via ABC system
   ATP [cytosol] + H2O [cytosol] + Deoxyribose [extracellular space] → ADP [cytosol] + H+ [cytosol] + Phosphate [cytosol] + Deoxyribose [cytosol]

12. Deoxyuridine transport in via proton symport
   Deoxyuridine [extracellular space] + H+ [extracellular space] → Deoxyuridine [cytosol] + H+ [cytosol]
   Genes: WP_021986583.1

13. Ethanolamine transport via diffusion  extracellular
   Ethanolamine [extracellular space] ⇌ Ethanolamine [cytosol]

14. L-fucose transport via proton symport
   L-Fucose [extracellular space] + H+ [extracellular space] ⇌ L-Fucose [cytosol] + H+ [cytosol]
   Genes: WP_068689933.1

15. Fumarate transport via proton symport (3 H)
   Fumarate [extracellular space] + 3 H+ [extracellular space] → Fumarate [cytosol] + 3 H+ [cytosol]
   Genes: WP_068689833.1

16. D-glucose transport in via proton symport
   D-Glucose [extracellular space] + H+ [extracellular space] → D-Glucose [cytosol] + H+ [cytosol]
   Genes: WP_021988208.1

17. Glycolate transport via proton symport, reversible
   Glycolate [extracellular space] + H+ [extracellular space] ⇌ Glycolate [cytosol] + H+ [cytosol]

18. H2O transport via diffusion
   H2O [extracellular space] ⇌ H2O [cytosol]
   Genes: none (spontaneous)

19. H2St
   Hydrogen sulfide [extracellular space] ⇌ Hydrogen sulfide [cytosol]
   Genes: none (spontaneous)

20. Indole transport via proton symport, reversible
   H+ [extracellular space] + Indole [extracellular space] ⇌ H+ [cytosol] + Indole [cytosol]

21. Potassium reversible transport  via proton symport
   H+ [extracellular space] + Potassium [extracellular space] → H+ [cytosol] + Potassium [cytosol]
   Genes: WP_021986716.1 or WP_021989422.1 or WP_068690263.1 or (WP_021989421.1 and WP_021989422.1) or (WP_021989421.1 and WP_068691202.1)

22. Lactose transport via proton symport
   H+ [extracellular space] + Lactose [extracellular space] ⇌ H+ [cytosol] + Lactose [cytosol]

23. Malate transport via proton symport (3 H)
   3 H+ [extracellular space] + L-Malate [extracellular space] → 3 H+ [cytosol] + L-Malate [cytosol]
   Genes: WP_068689833.1

24. Sodium proton antiporter  HNA is 11
   Sodium [cytosol] + H+ [extracellular space] → H+ [cytosol] + Sodium [extracellular space]
   Genes: WP_021986788.1 or WP_068688787.1

25. Ammonia reversible transport
   Ammonium [extracellular space] ⇌ Ammonium [cytosol]
   Genes: none (spontaneous)

26. NO transport (diffusion)
   Nitric oxide [extracellular space] ⇌ Nitric oxide [cytosol]

27. O2 transport  diffusion
   O2 [extracellular space] ⇌ O2 [cytosol]
   Genes: none (spontaneous)

28. Spermidine transport out via proton antiport
   Spermidine [cytosol] + H+ [extracellular space] → H+ [cytosol] + Spermidine [extracellular space]

29. Succintate transport via proton symport (3 H)
   3 H+ [extracellular space] + Succinate [extracellular space] → 3 H+ [cytosol] + Succinate [cytosol]
   Genes: WP_068689833.1

30. Succinate transport via proton symport
   H+ [extracellular space] + Succinate [extracellular space] ⇌ H+ [cytosol] + Succinate [cytosol]
   Genes: WP_068689833.1

31. Uridine transport in via proton symport
   H+ [extracellular space] + Uridine [extracellular space] → H+ [cytosol] + Uridine [cytosol]
   Genes: WP_021986583.1

Genes: WP_068688725.1, WP_068689833.1, WP_021986583.1, WP_068689933.1, WP_021988208.1, WP_021986716.1, WP_021989422.1, WP_068690263.1, WP_021989421.1, WP_068691202.1, WP_021986788.1, WP_068688787.1

Subsystem: Transport, extracellular